mono-trans, poly-cis decaprenyl phosphate biosynthesis in Nostoc punctiforme
Subsystem of Nostoc-punctiforme (paromita98/RECONSTRUCTION-OF-GENOME-SCALE-METABOLIC-MODEL), a genome-scale metabolic model of Nostoc punctiforme. It holds 5 reactions and 4 genes.

- Isopentenyldiphosphate ⇌ DMAPP in the cytosol. Isopentenyl-diphosphate delta3-delta2-isomerase (EC 5.3.3.2), encoded by NC_010628_1_1497509_1496541.
- Isopentenyldiphosphate + DMAPP ⇌ PPi + H+ + Geranyldiphosphate in the cytosol. Dimethylallyl-diphosphate:isopentenyl-diphosphate (EC 2.5.1.1), encoded by NC_010628_1_4754448_4755485.
- H+ + Isopentenyldiphosphate + Geranyldiphosphate → PPi + (2Z,6E)-Farnesyl diphosphate in the cytosol. Z-farnesyl diphosphate synthase (EC 2.5.1.68), no gene assigned.
- 7 Isopentenyldiphosphate + (2Z,6E)-Farnesyl diphosphate → 7 PPi + 9 H+ + (2Z,6Z,10Z,14Z,18Z,22Z,26Z,30Z,34E)-Decaprenyl diphosphate in the cytosol. (2Z,6E)-farnesyl-diphosphate:isopentenyl-diphosphate farnesylcistransferase (adding 7 isopentenyl units) (EC 2.5.1.86), encoded by NC_010628_1_2393585_2392866 or NC_010628_1_7399441_7400214.
- Isopentenyl phosphate ⇌ DMAP in the cytosol. Isopentenyl phosphate isomerase (EC 5.3.3.2), encoded by NC_010628_1_1497509_1496541.

Genes: NC_010628_1_1497509_1496541, NC_010628_1_4754448_4755485, NC_010628_1_2393585_2392866, NC_010628_1_7399441_7400214